EMBL GEMs Lactobacillus oligofermentans DSM 15707 LMG 22743: Alternate Carbon Metabolism
Organism: Lactobacillus oligofermentans DSM 15707 LMG 22743
66 reactions and 47 genes.
The model file names no subsystems; reactions are grouped by the subsystem or pathway that their identifiers have in BiGG, VMH, KEGG or MetaCyc, so a group may be only a fragment of its pathway.

1. S-Propane-1,2-diol facilitated transport (12PPDt)
   (S)-Propane-1,2-diol [extracellular space] <-> (S)-Propane-1,2-diol [cytosol]

2. Lacaldehyde reductase (S-propane-1,2-diol forming) (LCARS), EC 1.1.1.77
   H+ + L-Lactaldehyde + NADH <-> (S)-Propane-1,2-diol + NAD+  (cytosol)
   Genes: WP_057890684.1

3. Arbutin 6-phosphate glucohydrolase (AB6PGH), EC 3.2.1.86
   Arbutin 6-phosphate + H2O -> D-Glucose 6-phosphate + Hydroquinone  (cytosol)
   Genes: WP_057890250.1

4. Phosphoglucomutase (PGMT), EC 5.4.2.5
   D-Glucose 1-phosphate <-> D-Glucose 6-phosphate  (cytosol)
   Genes: WP_057889293.1 or WP_057889879.1

5. Alpha,alpha-trehalose-phosphate synthase (UDP-forming) (TRE6PS), EC 2.4.1.15
   D-Glucose 6-phosphate + UDPglucose -> H+ + Alpha,alpha'-Trehalose 6-phosphate + UDP  (cytosol)

6. Trehalose-6-phosphate hydrolase (TRE6PH), EC 3.2.1.93
   H2O + Alpha,alpha'-Trehalose 6-phosphate -> D-Glucose 6-phosphate + D-Glucose  (cytosol)
   Genes: WP_057890253.1

7. Xylose isomerase (XYLI2), EC 5.3.1.5
   D-Glucose <-> D-Fructose  (cytosol)
   Genes: WP_057889852.1

8. Hexokinase (D-fructose:ATP) (HEX7), EC 2.7.1.4
   ATP + D-Fructose -> ADP + D-Fructose 6-phosphate + H+  (cytosol)
   Genes: WP_057889985.1

9. D-fructose 6-phosphate phosphatase (F6PP)
   D-Fructose 6-phosphate + H2O -> D-Fructose + Phosphate  (cytosol)
   Genes: WP_057890596.1

10. Mannose-6-phosphate isomerase (MAN6PI), EC 5.3.1.8
   D-Mannose 6-phosphate <-> D-Fructose 6-phosphate  (cytosol)
   Genes: WP_057889627.1

11. N-Acetylneuraminate lyase (ACNML), EC 4.1.3.3
   N-Acetylneuraminate -> N-Acetyl-D-mannosamine + Pyruvate  (cytosol)
   Genes: WP_057890687.1

12. N-acetyl-D-mannosamine kinase (AMANK), EC 2.7.1.60
   N-Acetyl-D-mannosamine + ATP -> N-Acetyl-D-mannosamine 6-phosphate + ADP + H+  (cytosol)
   Genes: WP_057889254.1

13. N-acetylmannosamine 6-phosphate epimerase (AMANAPEr), EC 5.1.3.9
   N-Acetyl-D-mannosamine 6-phosphate <-> N-Acetyl-D-glucosamine 6-phosphate  (cytosol)
   Genes: WP_057890491.1

14. N-acetylglucosamine-6-phosphate deacetylase (AGDC), EC 3.5.1.25
   N-Acetyl-D-glucosamine 6-phosphate + H2O -> Acetate + D-Glucosamine 6-phosphate  (cytosol)
   Genes: WP_057889189.1

15. Glucosamine-6-phosphate deaminase (G6PDA), EC 3.5.99.6
   D-Glucosamine 6-phosphate + H2O -> D-Fructose 6-phosphate + Ammonium  (cytosol)
   Genes: WP_057889296.1

16. Adenosine hydrolase (ADNUC), EC 3.2.2.8
   Adenosine + H2O -> Adenine + D-Ribose  (cytosol)
   Genes: WP_057889106.1

17. Ribokinase (RBK), EC 2.7.1.15
   ATP + D-Ribose -> ADP + H+ + Alpha-D-Ribose 5-phosphate  (cytosol)
   Genes: WP_057889815.1 or WP_057890475.1

18. Phosphopentomutase (PPM), EC 5.4.2, 5.4.2.2, 5.4.2.7
   Alpha-D-Ribose 1-phosphate <-> Alpha-D-Ribose 5-phosphate  (cytosol)
   Genes: WP_057889059.1

19. Ribose 5-phosphate phosphatase (R5PP)
   H2O + Alpha-D-Ribose 5-phosphate -> Phosphate + D-Ribose  (cytosol)
   Genes: WP_057890596.1

20. Alcohol dehydrogenase (glycerol) (ALCD19), EC 1.1.1.72
   D-Glyceraldehyde + H+ + NADH <-> Glycerol + NAD+  (cytosol)
   Genes: WP_057890684.1

21. Glycerol dehydrogenase (GLYCDx), EC 1.1.1.6
   Glycerol + NAD+ -> Dihydroxyacetone + H+ + NADH  (cytosol)
   Genes: WP_057890117.1

22. Glycerol kinase (GLYK), EC 2.7.1.30
   ATP + Glycerol -> ADP + Glycerol 3-phosphate + H+  (cytosol)
   Genes: WP_083478700.1

23. Glycerol-3-phosphate dehydrogenase (NADP) (G3PD2), EC 1.1.1.94
   Glycerol 3-phosphate + NADP+ <-> Dihydroxyacetone phosphate + H+ + NADPH  (cytosol)
   Genes: WP_057889256.1

24. Glycerol-3-phosphatase (G3PT), EC 3.1.3.21
   Glycerol 3-phosphate + H2O -> Glycerol + Phosphate  (cytosol)
   Genes: WP_057890596.1

25. Alcohol dehydrogenase (butanol) (ALCD4), EC 1.1.1, 1.1.1.-
   NAD+ + Butanol <-> Butanal + H+ + NADH  (cytosol)
   Genes: WP_057890684.1

26. Butyraldehyde:ferredoxin oxidoreductase (BUTAFDOR)
   Butanal + H2O + Ferredoxin (oxidized form 4:2) <-> Butyrate (n-C4:0) + 3 H+ + Ferredoxin (reduced form 4:2)  (cytosol)

27. 3-methyl-2-oxobutanoate dehydrogenase (ferredoxin) (VOR2b)
   3-Methyl-2-oxobutanoate + CoA + Ferredoxin (oxidized form 4:2) <-> CO2 + H+ + Isobutyryl-CoA + Ferredoxin (reduced form 4:2)  (cytosol)

28. L-fucose isomerase (ARABDI), EC 5.3.1.3
   D Arabinose <-> D-Ribulose  (cytosol)
   Genes: WP_057889440.1

29. L-arabinose isomerase (ARAI), EC 5.3.1.4
   L-Arabinose <-> L-Ribulose  (cytosol)
   Genes: WP_057889971.1

30. L-ribulokinase (L-ribulose) (RBK_L1), EC 2.7.1.16
   ATP + L-Ribulose -> ADP + H+ + L-Ribulose 5-phosphate  (cytosol)
   Genes: WP_057889993.1

31. L-ribulose-phosphate 4-epimerase (RBP4E), EC 5.1.3.4
   L-Ribulose 5-phosphate <-> D-Xylulose 5-phosphate  (cytosol)
   Genes: WP_057890124.1

32. L-ascorbate 6-phosphate lactonase (ASCBPL), EC 3.1.1.-
   L-ascorbate-6-phosphate + H2O -> 3-keto-L-gulonate-6-phosphate + H+  (cytosol)
   Genes: WP_057890122.1

33. 3-keto-L-gulonate 6-phosphate decarboxylase (KG6PDC), EC 4.1.1.85
   3-keto-L-gulonate-6-phosphate + H+ -> CO2 + L-Xylulose 5-phosphate  (cytosol)
   Genes: WP_057890118.1

34. L-xylulose 5-phosphate 3-epimerase (X5PL3E), EC 5.1.3.22
   L-Xylulose 5-phosphate -> L-Ribulose 5-phosphate  (cytosol)
   Genes: WP_057890125.1

35. 6-phospho-beta-glucosidase (BGLA1)
   H2O + 6pgg c -> D-Glucose 6-phosphate + D-Glucose  (cytosol)
   Genes: WP_057890250.1

36. Cytidine hydrolase (CYTDH), EC 3.2.2.8
   Cytidine + H2O -> Cytosine + D-Ribose  (cytosol)
   Genes: WP_057889106.1 or WP_057890480.1

37. Deoxyribokinase (DRBK), EC 2.7.1.15
   ATP + Deoxyribose -> 2-Deoxy-D-ribose 5-phosphate + ADP + H+  (cytosol)
   Genes: WP_057889815.1

38. Deoxyribose-phosphate aldolase (DRPA), EC 4.1.2.4
   2-Deoxy-D-ribose 5-phosphate -> Acetaldehyde + Glyceraldehyde 3-phosphate  (cytosol)
   Genes: WP_057889146.1

39. Phosphopentomutase 2 (deoxyribose) (PPM2), EC 5.4.2.7
   2-Deoxy-D-ribose 1-phosphate <-> 2-Deoxy-D-ribose 5-phosphate  (cytosol)
   Genes: WP_057889059.1

40. Fatty acid oxidation (Butanoyl-CoA ) (FAO4)
   Butanoyl-CoA + FAD + H2O + NAD+ -> Acetoacetyl-CoA + FADH2 + H+ + NADH  (cytosol)

41. A-galactosidase (melibiose) (GALS3), EC 3.2.1.22
   H2O + Melibiose -> D-Galactose + D-Glucose  (cytosol)
   Genes: WP_057889983.1 or WP_057889989.1

42. Galactokinase (GALKr), EC 2.7.1.6
   ATP + D-Galactose <-> ADP + Alpha-D-Galactose 1-phosphate + H+  (cytosol)
   Genes: WP_057890028.1

43. UDPglucose--hexose-1-phosphate uridylyltransferase (UGLT), EC 2.7.7.12
   Alpha-D-Galactose 1-phosphate + UDPglucose <-> D-Glucose 1-phosphate + UDPgalactose  (cytosol)

44. Maltodextrin phosphorylase (maltoheptaose) (MLTP3), EC 2.4.1.1
   Maltoheptaose + Phosphate <-> D-Glucose 1-phosphate + Maltohexaose  (cytosol)

45. Maltodextrin glucosidase (maltohexaose) (MLTG4), EC 3.2.1.20
   H2O + Maltohexaose -> D-Glucose + Maltopentaose  (cytosol)
   Genes: WP_057889989.1 or WP_057890253.1

46. Maltodextrin glucosidase (maltopentaose) (MLTG3), EC 3.2.1.74
   H2O + Maltopentaose -> D-Glucose + Maltotetraose  (cytosol)
   Genes: WP_057889989.1 or WP_057890253.1

47. Maltodextrin glucosidase (maltotetraose) (MLTG2)
   H2O + Maltotetraose -> D-Glucose + Maltotriose  (cytosol)
   Genes: WP_057889989.1 or WP_057890253.1

48. Maltodextrin glucosidase (maltotriose) (MLTG1), EC 3.2.1.20
   H2O + Maltotriose -> D-Glucose + Maltose  (cytosol)
   Genes: WP_057889989.1 or WP_057890253.1

49. UDPglucose 4-epimerase (UDPG4E), EC 5.1.3.2
   UDPglucose <-> UDPgalactose  (cytosol)
   Genes: WP_057889237.1 or WP_057889554.1

50. Gluconokinase (GNK), EC 2.7.1.12
   ATP + D-Gluconate -> 6-Phospho-D-gluconate + ADP + H+  (cytosol)
   Genes: WP_057889703.1

51. Hydroxypyruvate reductase (NADH) (HPYRRx), EC 1.1.1.81
   H+ + Hydroxypyruvate + NADH -> (R)-Glycerate + NAD+  (cytosol)
   Genes: WP_057889802.1 or WP_083478589.1

52. B-galactosidase (LACZ), EC 3.2.1.23
   H2O + Lactose -> D-Galactose + D-Glucose  (cytosol)
   Genes: WP_057889742.1 or WP_057890243.1

53. Lactaldehyde dehydrogenase (LCADi), EC 1.2.1.22
   H2O + L-Lactaldehyde + NAD+ -> 2 H+ + L-Lactate + NADH  (cytosol)

54. Maltodextrin glucosidase (maltoheptaose) (MLTG5), EC 3.2.1.20
   H2O + Maltoheptaose -> D-Glucose + Maltohexaose  (cytosol)
   Genes: WP_057889989.1 or WP_057890253.1

55. Phosphoglycolate phosphatase (PGLYCP), EC 3.1.3.18
   2-Phosphoglycolate + H2O -> Glycolate + Phosphate  (cytosol)
   Genes: WP_057889888.1

56. Phosphomannomutase (PMANM), EC 5.4.2.8
   D-Mannose 1-phosphate <-> D-Mannose 6-phosphate  (cytosol)
   Genes: WP_057889261.1

57. Mannose 6-phosphate phosphatase (MN6PP)
   H2O + D-Mannose 6-phosphate -> D-Mannose + Phosphate  (cytosol)
   Genes: WP_057889426.1 or WP_057890596.1

58. Hexokinase (D-mannose:ATP) (HEX4), EC 2.7.1.7
   ATP + D-Mannose -> ADP + H+ + D-Mannose 6-phosphate  (cytosol)

59. Sucrose hydrolyzing enzyme (SUCR), EC 3.2.1.48
   H2O + Sucrose -> D-Fructose + D-Glucose  (cytosol)
   Genes: WP_057890253.1

60. Uridine hydrolase (URIH), EC 3.2.2.3
   H2O + Uridine -> D-Ribose + Uracil  (cytosol)
   Genes: WP_057889106.1 or WP_057890480.1

61. Xylose isomerase (XYLI1), EC 5.3.1.5
   D-Xylose <-> D-Xylulose  (cytosol)
   Genes: WP_057889852.1

62. Xylulokinase (XYLK), EC 2.7.1.17
   ATP + D-Xylulose -> ADP + H+ + D-Xylulose 5-phosphate  (cytosol)
   Genes: WP_057889851.1

63. L-xylulokinase (XYLK2), EC 2.7.1.53
   ATP + L-Xylulose -> ADP + H+ + L-Xylulose 5-phosphate  (cytosol)
   Genes: WP_057890126.1

64. Acetate-CoA ligase (ADP-forming) (ACCOAL), EC 6.2.1.13
   ATP + CoA + Propionate (n-C3:0) -> ADP + Phosphate + Propanoyl-CoA  (cytosol)

65. Phosphate acetyltransferase (PTA2), EC 2.3.1.8
   Phosphate + Propanoyl-CoA -> CoA + Propanoyl phosphate  (cytosol)
   Genes: WP_057889284.1

66. Propionate kinase (PPAKr), EC 2.7.2.15
   ADP + Propanoyl phosphate <-> ATP + Propionate (n-C3:0)  (cytosol)
   Genes: WP_057889422.1